Bacteroides caccae ATCC 43185 (hariszaf/metabolic_toy_model): Urea cycle
Organism: Bacteroides caccae ATCC 43185
4 reactions and 3 genes.

- Acetyl-CoA + L-glutamate(1-) → N-acetyl-L-glutamate(2-) + CoA + H+ in the cytoplasm. N-acetylglutamate synthase (EC 2.3.1.1), encoded by 411901.7.peg.3103.
- N(2)-acetyl-L-ornithine + H2O ⇌ acetate + Ornithine in the cytoplasm. Acetylornithine deacetylase, reversible, encoded by 411901.7.peg.3302.
- 2-acetamido-5-oxopentanoate + NADP+ + phosphate ⇌ N-acetyl-L-gamma-glutamyl phosphate(3-) + H+ + NADPH in the cytoplasm. N-acetyl-g-glutamyl-phosphate reductase (EC 1.2.1.38), encoded by 411901.7.peg.3101.
- L-Glutamate 5-semialdehyde → 1-Pyrroline-5-carboxylate + H2O + H+ in the cytoplasm. L-Glutamate 5-Semialdehyde Dehydratase (Spontaneous), no gene assigned.

Genes: 411901.7.peg.3103, 411901.7.peg.3302, 411901.7.peg.3101